1450520.3 (emmamglass/ProbioticsAndWomensHealth): Purine metabolism
Organism: Corynebacterium diphtheriae bv. mitis str. ISS 3319
82 reactions and 73 genes.
The model file names no subsystems; reactions are grouped by the subsystem or pathway that their identifiers have in BiGG, VMH, KEGG or MetaCyc, so a group may be only a fragment of its pathway.
The model names genes by KEGG entries, such as cds:CDC7B_1810. These are probably homologs, not this organism's own genes.

- H2O + GTP => PPi + 2 H+ + GMP in the cytosol. GTP diphosphohydrolase (diphosphate-forming) (EC 3.6.1.19, 3.6.1.8), encoded by cds:CDC7B_1810 or cted:CTEST_04230 or cst:CLOST_0588.
- GMP + ATP + H+ <=> GDP + ADP in the cytosol. Guanylate Kinase (EC 2.7.4.8), encoded by pvn:A7sIIA15_03470 or cdi:DIP1328.
- H2O + GMP <=> Phosphate + Guanosine in the cytosol. 5'-AMP nucleotidase (EC 3.1.3.5), encoded by ibu:IB211_02952c.
- H2O + Guanosine <=> Guanine + beta-D-Ribofuranose in the cytosol. Guanosine ribohydrolase (EC 3.2.2.1), encoded by cdp:CD241_2221 or cds:CDC7B_1740 or cde:CDHC02_1367.
- H2O + H+ + Guanine => XAN + NH3 in the cytosol. Guanine Deaminase (EC 3.5.4.3), encoded by rru:Rru_A0650.
- H2O + Xanthosine <=> D-Ribose + XAN in the cytosol. RXN0-363 (EC 3.2.2.1, 3.2.2.8), encoded by cdp:CD241_2221 or cds:CDC7B_1740 or cde:CDHC02_1367.
- XAN + Ribose 1-phosphate => Phosphate + Xanthosine in the cytosol. Xanthosine:Orthophosphate Ribosyltransferase (EC 2.4.2.-, 2.4.2.1), encoded by cdi:DIP0271.
- PRPP + XAN => PPi + H+ + XMP in the cytosol. Xmp:Pyrophosphate Phosphoribosyltransferase (EC 2.4.2.22, 2.4.2.8), encoded by cpaf:C6V80_01395 or cde:CDHC02_1889.
- H2O + XMP => Xanthosine + Phosphate in the cytosol. Xanthosine 5'-Phosphate Phosphohydrolase (EC 3.1.3.5), encoded by ibu:IB211_02952c.
- H2O + NAD + IMP <=> NADH + H+ + XMP in the cytosol. IMP dehydrogenase (EC 1.1.1.205), encoded by cau:Caur_0616 or cds:CDC7B_0535 or cds:CDC7B_0536.
- ATP + NH3 + XMP => PPi + AMP + 3 H+ + GMP in the cytosol. Gmp Synthetase (EC 6.3.4.1, 6.3.5.2), encoded by cds:CDC7B_0546 or cdi:DIP1285.
- H2O + ATP + L-Glutamine + XMP => PPi + AMP + L-Glutamate + 3 H+ + GMP in the cytosol. GMP synthase (EC 6.3.5.2), encoded by cds:CDC7B_0546 or cdi:DIP1285.
- Guanine + deoxyribose-1-phosphate => Phosphate + Deoxyguanosine in the cytosol. Deoxyguanosine:orthophosphate ribosyltransferase (EC 2.4.2.1, 2.4.2.4), encoded by cdi:DIP0271.
- H2O + dGTP <=> Deoxyguanosine + H+ + Triphosphate in the cytosol. dGTP triphosphohydrolase (EC 3.1.5.1), encoded by cds:CDC7B_1686.
- ATP + Deoxyguanosine <=> ADP + H+ + dGMP in the cytosol. ATP:deoxyguanosine 5'-phosphotransferase (EC 2.7.1.113), encoded by rter:IDM49_03820.
- dGMP + ATP + H+ <=> dGDP + ADP in the cytosol. Dgmp Phosphotransferase (EC 2.7.4.12, 2.7.4.8), encoded by pvn:A7sIIA15_03470 or cdi:DIP1328.
- GDP + trdrd <=> H2O + dGDP + trdox in the cytosol. 2'-Deoxyguanosine 5'-diphosphate:oxidized-thioredoxin (EC 1.17.4.1), encoded by jpo:G7058_09485 or cde:CDHC02_1770 or cdi:DIP1924 or pzi:CWO85_01355 or cdip:ERS451417_01867.
- ATP + dGDP <=> ADP + dGTP in the cytosol. Dgdp Phosphotransferase (EC 2.7.4.6), encoded by cds:CDC7B_1765.
- dGTP + H2O => PPi + 2 H+ + dGMP in the cytosol. 2'-Deoxyguanosine 5'-triphosphate diphosphohydrolase (EC 3.6.1.-, 3.6.1.19), encoded by cds:CDC7B_1810 or cted:CTEST_04230 or cst:CLOST_0588.
- H2O + dGMP => Deoxyguanosine + Phosphate in the cytosol. 2'-Deoxyguanosine 5'-monophosphate phosphohydrolase (EC 3.1.3.5), encoded by ibu:IB211_02952c.
- Phosphoenolpyruvate + H+ + dGDP <=> Pyruvate + dGTP in the cytosol. dATP:pyruvate O2-phosphotransferase (EC 2.7.1.40), encoded by cdp:CD241_1491.
- GDP + Phosphoenolpyruvate + H+ <=> Pyruvate + GTP in the cytosol. GTP:pyruvate 2-O-phosphotransferase (EC 2.7.1.40), encoded by cdp:CD241_1491.
- Phosphoenolpyruvate + H+ + dADP <=> Pyruvate + dATP in the cytosol. dATP:pyruvate 2-O-phosphotransferase (EC 2.7.1.40), encoded by cdp:CD241_1491.
- ATP + dADP <=> dATP + ADP in the cytosol. Dadp Phosphotransferase (EC 2.7.4.6), encoded by cds:CDC7B_1765.
- ADP + trdrd <=> dADP + H2O + trdox in the cytosol. 2'-Deoxyadenosine 5'-diphosphate:oxidized-thioredoxin (EC 1.17.4.1), encoded by jpo:G7058_09485 or cde:CDHC02_1770 or cdi:DIP1924 or pzi:CWO85_01355 or cdip:ERS451417_01867.
- ATP + H+ + dAMP <=> ADP + dADP in the cytosol. Atp:Damp Phosphotransferase (EC 2.7.4.11, 2.7.4.3), encoded by cds:CDC7B_0496.
- Guanine + Ribose 1-phosphate => Phosphate + Guanosine in the cytosol. Purine Nucleoside Phosphorylase (EC 2.4.2.1, 2.4.2.15), encoded by cdi:DIP0271.
- PRPP + Guanine => PPi + H+ + GMP in the cytosol. Diphosphate 5-Phospho-Alpha-D-Ribosyltransferase (EC 2.4.2.22, 2.4.2.7, 2.4.2.8), encoded by syf:Synpcc7942_2454 or cpaf:C6V80_01395 or cdh:CDB402_1267 or cde:CDHC02_1889.
- H2O + Inosine <=> HYXN + beta-D-Ribofuranose in the cytosol. Inosinase (EC 3.2.2.1, 3.2.2.2), encoded by cdp:CD241_2221 or cds:CDC7B_1740 or cde:CDHC02_1367.
- HYXN + Ribose 1-phosphate => Phosphate + Inosine in the cytosol. Inosine:Phosphate Alpha-D-Ribosyltransferase (EC 2.4.2.1, 2.4.2.15), encoded by cdi:DIP0271.
- H2O + IMP <=> Inosine + Phosphate in the cytosol. 5'-AMP nucleotidase (EC 3.1.3.5, 3.1.3.99), encoded by ibu:IB211_02952c.
- H2O + H+ + Adenosine <=> NH3 + Inosine in the cytosol. Adenosine Deaminase (EC 3.5.4.4), encoded by cdi:DIP0638.
- HYXN + deoxyribose-1-phosphate => Phosphate + Deoxyinosine in the cytosol. Deoxyinosine:orthophosphate ribosyltransferase (EC 2.4.2.1, 2.4.2.4), encoded by cdi:DIP0271.
- H2O + H+ + Deoxyadenosine <=> Deoxyinosine + NH3 in the cytosol. Deoxyadenosine Aminohydrolase (EC 3.5.4.4), encoded by cdi:DIP0638.
- PRPP + HYXN => PPi + H+ + IMP in the cytosol. Hypoxanthine Phosphoribosyltransferase (EC 2.4.2.8), encoded by cde:CDHC02_1889.
- GTP + L-Aspartate + IMP => Adenylosuccinate + Phosphate + GDP + 2 H+ in the cytosol. ADENYLOSUCCINATE-SYNTHASE-RXN (EC 6.3.4.4), encoded by cdh:CDB402_1917.
- Adenylosuccinate <=> AMP + Fumarate in the cytosol. 6-N-(1,2-dicarboxyethyl)AMP AMP-lyase (EC 4.3.2.2), encoded by cds:CDC7B_1899.
- SAICAR <=> Fumarate + AICAR in the cytosol. 6-N-(1,2-Dicarboxyethyl)Amp Amp-Lyase (EC 4.3.2.2), encoded by cds:CDC7B_1899.
- 10-Formyltetrahydrofolate + AICAR <=> FAICAR + Tetrahydrofolate in the cytosol. 10-Formyltetrahydrofolate:5'-phosphoribosyl-5-amino-4- (EC 2.1.2.3), encoded by cds:CDC7B_0760.
- 10-Formyltetrahydrofolate + GAR <=> H+ + Tetrahydrofolate + N-Formyl-GAR in the cytosol. Phosphoribosylglycinamide Formyltransferase (EC 2.1.2.2), encoded by cds:CDC7B_0759 or cds:CDC7B_2008.
- H2O + ATP + L-Glutamine + N-Formyl-GAR => ADP + Phosphate + L-Glutamate + H+ + 5'-Phosphoribosylformylglycinamidine in the cytosol. Phosphoribosylformylglycinamidine Synthase (EC 6.3.5.3), encoded by cds:CDC7B_2108.
- 5'-Phosphoribosylformylglycinamidine + ATP <=> AIR + ADP + Phosphate + H+ in the cytosol. Phosphoribosylformylglycinamidine Cyclo-Ligase (EC 6.3.3.1), encoded by cde:CDHC02_1820.
- ATP + H2CO3 + AIR => 5-phosphoribosyl-5-carboxyaminoimidazole + ADP + Phosphate + 2 H+ in the cytosol. 5-Amino-1-(5-Phospho-D-Ribosyl)Imidazole:Carbon-Dioxide Ligase (Adp-Forming) (EC 6.3.4.18), encoded by cds:CDC7B_0618.
- FAICAR => IMP + H2O in the cytosol. IMP 1,2-hydrolase (decyclizing) (EC 2.1.2.3, 3.5.4.10), encoded by cds:CDC7B_0760.
- H2O + Adenosine <=> Adenine + beta-D-Ribofuranose in the cytosol. N-Ribosyladenine Ribohydrolase (EC 3.2.2.1, 3.2.2.7), encoded by cdp:CD241_2221 or cds:CDC7B_1740 or cde:CDHC02_1367.
- Phosphate + Adenosine <=> Adenine + Ribose 1-phosphate in the cytosol. Purine Nucleoside Phosphorylase (EC 2.4.2.1), encoded by cdi:DIP0271.
- Adenine + deoxyribose-1-phosphate => Phosphate + Deoxyadenosine in the cytosol. Deoxyadenosine:orthophosphate ribosyltransferase (EC 2.4.2.1), encoded by cdi:DIP0271.
- PRPP + Adenine => PPi + AMP + H+ in the cytosol. ADENPRIBOSYLTRAN-RXN (EC 2.4.2.7, 2.4.2.8), encoded by syf:Synpcc7942_2454 or cdh:CDB402_1267 or cde:CDHC02_1889.
- APS + PPi => Sulfate + ATP in the cytosol. Sulfate Adenylyltransferase (EC 2.7.7.4), encoded by bsym:CIT39_26695 or gak:X907_0578 or cad:Curi_c25190 or bbt:BBta_6984 or rpc:RPC_4017 or rpd:RPD_1153.
- ATP + APS <=> 3-phosphoadenylylsulfate + ADP + H+ in the cytosol. Adenylylsulfate Kinase (EC 2.7.1.25), encoded by bsym:CIT39_26695 or gak:X907_0578 or cad:Curi_c25190 or bbt:BBta_6984 or rpc:RPC_4017 or rpd:RPD_1153.
- 2',3'-Cyclic GMP + H2O <=> Gp + H+ in the cytosol. 2',3'-Cyclic GMP 3'-nucleotidohydrolase (EC 3.1.4.16), encoded by ibu:IB211_02952c.
- H2O + Gp => Guanosine + Phosphate in the cytosol. 3'-nucleotidase (GMP) (EC 3.1.3.6), encoded by ibu:IB211_02952c.
- 2',3'-Cyclic AMP + H2O <=> 3'-AMP + H+ in the cytosol. 2',3'-Cyclic AMP 3'-nucleotidohydrolase (EC 3.1.4.16), encoded by ibu:IB211_02952c.
- H2O + 3'-AMP => Phosphate + Adenosine in the cytosol. 3'-Adenosine monophosphate phosphohydrolase (EC 3.1.3.6), encoded by ibu:IB211_02952c.
- H2O + AMP => Adenosine + Phosphate in the cytosol. 5'-Nucleotidase (EC 3.1.3.5), encoded by ibu:IB211_02952c.
- dAMP + H2O => Deoxyadenosine + Phosphate in the cytosol. 2'-Deoxyadenosine 5'-monophosphate phosphohydrolase (EC 3.1.3.5), encoded by ibu:IB211_02952c.
- 5-Hydroxy-2-oxo-4-ureido-2,5-dihydro-1H-imidazole-5-carboxylate + H+ => Allantoin + CO2 in the cytosol. Allantoin Synthetase (EC 4.1.1.-), encoded by rxy:Rxyl_2841.
- 5'-Phosphoribosyl-4-carboxy-5-aminoimidazole => 5-phosphoribosyl-5-carboxyaminoimidazole + H+ in the cytosol. 5-carboxyamino-1-(5-phospho-D-ribosyl)imidazole carboxymutase (EC 5.4.99.18), encoded by cdi:DIP0664.
- ATP + L-Aspartate + 5'-Phosphoribosyl-4-carboxy-5-aminoimidazole => SAICAR + ADP + Phosphate + 2 H+ in the cytosol. Phosphoribosylaminoimidazole-Succinocarboxamide Synthetase (EC 6.3.2.6), encoded by cdip:ERS451417_01950.
- H2O + ATP => ADP + Phosphate + H+ in the cytosol. 3.6.4.9-RXN (EC 3.6.1.15, 3.6.1.3, 3.6.1.5), encoded by dhd:Dhaf_3727 or nsn:EXE58_08470 or cds:CDC7B_2259.
- ATP + APS => AppppA + Sulfate + H+ in the cytosol. APS:ATP adenylyltransferase (EC 2.7.7.53), encoded by cdp:CD241_1329 or aym:YM304_19730.
- H2O + AppppA <=> ATP + AMP + H+ in the cytosol. P1,P4-Bis(5'-Adenosyl)-Tetraphosphate Adenylohydrolase (EC 3.6.1.17, 3.6.1.61), encoded by tth:TT_C1859 or rch:RUM_04020.
- ATP + ADP => Phosphate + H+ + AppppA in the cytosol. ADP:ATP adenylyltransferase (EC 2.7.7.53), encoded by cdp:CD241_1329 or aym:YM304_19730.
- ATP + IDP <=> ADP + ITP in the cytosol. ATP:IDP phosphotransferase (EC 2.7.4.6), encoded by cds:CDC7B_1765.
- ITP + H2O => PPi + 2 H+ + IMP in the cytosol. Inosine 5'-triphosphate pyrophosphohydrolase (EC 3.6.1.-, 3.6.1.19, 3.6.1.8), encoded by cds:CDC7B_1810 or cted:CTEST_04230 or cst:CLOST_0588.
- =>. ATP:ADP phosphatransferase, encoded by cds:CDC7B_1765. Closed in the default model.
- ATP + GDP <=> ADP + GTP in the cytosol. Gdp Phosphotransferase (EC 2.7.4.6), encoded by cds:CDC7B_1765.
- dIDP + ATP <=> dITP + ADP in the cytosol. Atp:Didp Phosphotransferase (EC 2.7.4.6), encoded by cds:CDC7B_1765.
- dITP + H2O => dIMP + PPi + 2 H+ in the cytosol. 2'-Deoxyinosine-5'-triphosphate pyrophosphohydrolase (EC 3.6.1.-, 3.6.1.19), encoded by cds:CDC7B_1810 or cted:CTEST_04230 or cst:CLOST_0588.
- ATP + AMP + H+ <=> 2 ADP in the cytosol. Adenylokinase (EC 2.7.4.3), encoded by cds:CDC7B_0496.
- ATP + GTP <=> AMP + 2 H+ + Guanosine 5'-triphosphate,3'-diphosphate in the cytosol. Gtp Diphosphokinase (EC 2.7.6.5), encoded by cdp:CD241_1295 or artp:E5206_06395 or csh:Closa_3848.
- Guanosine 5'-triphosphate,3'-diphosphate + H2O => Guanosine 3',5'-bis(diphosphate) + Phosphate + H+ in the cytosol. Guanosine-5'-Triphosphate,3'-Diphosphate Pyrophosphatase (EC 3.6.1.11, 3.6.1.40), encoded by cdz:CD31A_0925 or ckp:ckrop_0553 or cdd:CDCE8392_0343.
- H2O + Guanosine 3',5'-bis(diphosphate) => PPi + GDP in the cytosol. Guanosine-3',5'-bis(diphosphate) 3'-pyrophosphohydrolase (EC 3.1.7.2), encoded by cdp:CD241_1295 or csh:Closa_3848.
- ATP => cAMP + PPi + H+ in the cytosol. Adenylate Cyclase, Nucleus (EC 4.6.1.1), encoded by cds:CDC7B_0284 or rhl:LPU83_pLPU83d0820 or arp:NIES39_E02730 or aba:Acid345_2395 or pser:ABRG53_f005 or emx:FKV68_21460 or ter:Tery_3412 or lfs:HFV01_24045.
- GTP => cGMP + PPi + H+ in the cytosol. Guanylate Cyclase, Nucleus (EC 4.6.1.1, 4.6.1.2), encoded by cds:CDC7B_0284 or rhl:LPU83_pLPU83d0820 or arp:NIES39_E02730 or aba:Acid345_2395 or pser:ABRG53_f005 or emx:FKV68_21460 or ter:Tery_3412 or lfs:HFV01_24045.
- XppppX + H2O => H+ + XMP + XTP in the cytosol. P1,P4-Bis(5'-nucleosyl)-tetraphosphate nucleotidohydrolase (EC 3.6.1.17), encoded by tth:TT_C1859 or rch:RUM_04020.
- XTP + H2O => XMP + PPi + 2 H+ in the cytosol. XTP pyrophosphohydrolase (EC 3.6.1.-, 3.6.1.19, 3.6.1.66), encoded by cds:CDC7B_1810 or cted:CTEST_04230 or cst:CLOST_0588.
- GppppG + H2O => GTP + H+ + GMP in the cytosol. Bis(5'-Nucleosyl)-Tetraphosphatase (Asymmetrical) (EC 3.6.1.17), encoded by tth:TT_C1859 or rch:RUM_04020.
- 5-Amino-4-imidazolecarboxyamide + PRPP => AICAR + PPi + H+ in the cytosol. 1-(5'-Phosphoribosyl)-5-Amino-4-Imidazolecarboxamide:Pyrophosphate Phosphoribosyltransferase (EC 2.4.2.7), encoded by syf:Synpcc7942_2454 or cdh:CDB402_1267.
- ADPribose + H2O => AMP + 2 H+ + ribose-5-phosphate in the cytosol. Adp-Ribose Pyrophosphatase (EC 3.6.1.-, 3.6.1.13, 3.6.1.21), encoded by dgi:Desgi_1914 or ssyi:EKG83_40780.
- H2O + L-Glutamine + PRPP => PPi + L-Glutamate + H+ + 5-Phosphoribosylamine in the cytosol. Glutamine Ribosylpyrophosphate 5-Phosphate Amidotransferase (EC 2.4.2.14), encoded by cds:CDC7B_1889.
- 5-Phosphoribosylamine + ATP + Glycine => ADP + Phosphate + H+ + GAR in the cytosol. Phosphoribosylglycinamide Synthetase (EC 6.3.4.13), encoded by cds:CDC7B_1903.